Metabolic pathways - Cobetia marina (part 5 of 8)
KEGG pathway cmai01100
Organism: Cobetia marina (Prokaryotes > Bacteria > other Gammaproteobacteria > Cobetia)
Projected from a reference pathway through KEGG orthologs, so not all of it need apply to this organism.

## Biotin biosynthesis, pimeloyl-ACP/CoA => biotin (module M00123, partly present)
3) 8-Amino-7-oxononanoate <=> 7,8-Diaminononanoate. S-Adenosyl-L-methionine + 8-Amino-7-oxononanoate <=> S-Adenosyl-4-methylthio-2-oxobutanoate + 7,8-Diaminononanoate (R03231, EC 2.6.1.62). Catalysed by adenosylmethionine---8-amino-7-oxononanoate aminotransferase: BFX80_11995.
4) 7,8-Diaminononanoate <=> Dethiobiotin. ATP + 7,8-Diaminononanoate + CO2 <=> ADP + Orthophosphate + Dethiobiotin (R03182, EC 6.3.3.3). Catalysed by dethiobiotin synthetase: BFX80_13195.
5) Dethiobiotin <=> Biotin. Reaction R01078. No gene is listed for this step.

## Assimilatory sulfate reduction, sulfate => H2S (module M00176, partly present)
1) Sulfate <=> Adenylyl sulfate. ATP + Sulfate <=> Diphosphate + Adenylyl sulfate (R00529, EC 2.7.7.4). Catalysed by bifunctional enzyme CysN/CysC: BFX80_06675; sulfate adenylyltransferase subunit 1: BFX80_05705; sulfate adenylyltransferase subunit 2: BFX80_05700, BFX80_06670.
2) Adenylyl sulfate <=> 3'-Phosphoadenylyl sulfate. ATP + Adenylyl sulfate <=> ADP + 3'-Phosphoadenylyl sulfate (R00509, EC 2.7.1.25). Catalysed by bifunctional enzyme CysN/CysC: BFX80_06675.
3) 3'-Phosphoadenylyl sulfate <=> Sulfite. Thioredoxin + 3'-Phosphoadenylyl sulfate <=> Thioredoxin disulfide + Sulfite + Adenosine 3',5'-bisphosphate (R02021, EC 1.8.4.8). Catalysed by phosphoadenosine phosphosulfate reductase: BFX80_14325.
4) Sulfite <=> Hydrogen sulfide. Hydrogen sulfide + 3 NADP+ + 3 H2O <=> Sulfite + 3 NADPH + 3 H+ (R00858, EC 1.8.1.2). Catalysed by sulfite reductase (NADPH) hemoprotein beta-component: BFX80_08880.

## Purine degradation, xanthine => urea (module M00546, partly present)
1) Xanthine <=> Urate. Reaction R02103 (BFX80_09580, BFX80_09585), as in step 7 of module M00958.
2) Urate <=> 5-Hydroxyisourate. Reaction R02106 or R09514. No gene is listed for this step.
3) 5-Hydroxyisourate <=> 5-Hydroxy-2-oxo-4-ureido-2,5-dihydro-1H-imidazole-5-carboxylate. 5-Hydroxyisourate + H2O <=> 5-Hydroxy-2-oxo-4-ureido-2,5-dihydro-1H-imidazole-5-carboxylate (R06601, EC 3.5.2.17). Catalysed by 5-hydroxyisourate hydrolase: BFX80_09715.
4) 5-Hydroxy-2-oxo-4-ureido-2,5-dihydro-1H-imidazole-5-carboxylate <=> (S)-Allantoin. 5-Hydroxy-2-oxo-4-ureido-2,5-dihydro-1H-imidazole-5-carboxylate <=> (S)-Allantoin + CO2 (R06604, EC 4.1.1.97). Catalysed by 2-oxo-4-hydroxy-4-carboxy-5-ureidoimidazoline decarboxylase: BFX80_09720.
5) (S)-Allantoin <=> Allantoate. (S)-Allantoin + H2O <=> Allantoate (R02425, EC 3.5.2.5). Catalysed by allantoinase: BFX80_09530.
6) Allantoate <=> Urea. Reaction R02422. No gene is listed for this step.

## Molybdenum cofactor biosynthesis, GTP => molybdenum cofactor (module M00880, partly present)
1) GTP <=> (8S)-3',8-Cyclo-7,8-dihydroguanosine 5'-triphosphate. GTP + S-Adenosyl-L-methionine + Reduced acceptor <=> (8S)-3',8-Cyclo-7,8-dihydroguanosine 5'-triphosphate + 5'-Deoxyadenosine + L-Methionine + Acceptor (R09394, EC 4.1.99.22). Catalysed by GTP 3',8-cyclase: BFX80_05400.
2) (8S)-3',8-Cyclo-7,8-dihydroguanosine 5'-triphosphate <=> Precursor Z. (8S)-3',8-Cyclo-7,8-dihydroguanosine 5'-triphosphate + H2O <=> Precursor Z + Diphosphate (R11372, EC 4.6.1.17). Catalysed by cyclic pyranopterin monophosphate synthase: BFX80_05390.
3) Precursor Z <=> Molybdopterin. Reaction R09395. No gene is listed for this step.
4) Molybdopterin <=> Adenylated molybdopterin. ATP + Molybdopterin <=> Diphosphate + Adenylated molybdopterin (R09726, EC 2.7.7.75). Catalysed by molybdopterin adenylyltransferase: BFX80_09465.
5) Adenylated molybdopterin <=> Molybdoenzyme molybdenum cofactor. Adenylated molybdopterin + Molybdate <=> Molybdoenzyme molybdenum cofactor + AMP + H2O (R09735, EC 2.10.1.1). Catalysed by molybdopterin molybdotransferase: BFX80_05385, BFX80_09470.

## GABA (gamma-Aminobutyrate) shunt (module M00027, partly present)
1) L-Glutamate <=> 4-Aminobutanoate. Reaction R00261. No gene is listed for this step.
2) 4-Aminobutanoate <=> Succinate semialdehyde. 4-Aminobutanoate + 2-Oxoglutarate <=> Succinate semialdehyde + L-Glutamate (R01648, EC 2.6.1.19). Catalysed by 4-aminobutyrate aminotransferase / (S)-3-amino-2-methylpropionate transaminase / 5-aminovalerate transaminase: BFX80_08380.
3) Succinate semialdehyde <=> Succinate. Succinate semialdehyde + NAD+ + H2O <=> Succinate + NADH + H+ (R00713, EC 1.2.1.16). Catalysed by succinate-semialdehyde dehydrogenase / glutarate-semialdehyde dehydrogenase: BFX80_07830, gabD (BFX80_08385), gabD (BFX80_13145). Alternatively: Succinate semialdehyde + NADP+ + H2O <=> Succinate + NADPH + H+ (R00714, EC 1.2.1.16, 1.2.1.79). Catalysed by succinate-semialdehyde dehydrogenase / glutarate-semialdehyde dehydrogenase: BFX80_07830, gabD.

## C10-C20 isoprenoid biosynthesis, bacteria (module M00364, partly present)
1) Dimethylallyl diphosphate + Isopentenyl diphosphate <=> Geranyl diphosphate. Dimethylallyl diphosphate + Isopentenyl diphosphate <=> Diphosphate + Geranyl diphosphate (R01658, EC 2.5.1.1). Catalysed by geranylgeranyl diphosphate synthase, type II: BFX80_16940.
2) Geranyl diphosphate + Isopentenyl diphosphate <=> trans,trans-Farnesyl diphosphate. Geranyl diphosphate + Isopentenyl diphosphate <=> Diphosphate + trans,trans-Farnesyl diphosphate (R02003, EC 2.5.1.10). Catalysed by geranylgeranyl diphosphate synthase, type II: BFX80_16940.
3) trans,trans-Farnesyl diphosphate + Isopentenyl diphosphate <=> Geranylgeranyl diphosphate. trans,trans-Farnesyl diphosphate + Isopentenyl diphosphate <=> Diphosphate + Geranylgeranyl diphosphate (R02061, EC 2.5.1.29). Catalysed by geranylgeranyl diphosphate synthase, type II: BFX80_16940.

## GABA biosynthesis, prokaryotes, putrescine => GABA (module M00136, partly present)
1) Putrescine <=> gamma-L-Glutamylputrescine. Reaction R07414. No gene is listed for this step.
2) gamma-L-Glutamylputrescine <=> gamma-Glutamyl-gamma-aminobutyraldehyde. gamma-L-Glutamylputrescine + H2O + Oxygen <=> gamma-Glutamyl-gamma-aminobutyraldehyde + Ammonia + Hydrogen peroxide (R07415, EC 1.4.3.-). Catalysed by gamma-glutamylputrescine oxidase: BFX80_13815, BFX80_13845.
3) gamma-Glutamyl-gamma-aminobutyraldehyde <=> 4-(L-gamma-Glutamylamino)butanoate. gamma-Glutamyl-gamma-aminobutyraldehyde + NAD+ + H2O <=> 4-(L-gamma-Glutamylamino)butanoate + NADH + H+ (R07417, EC 1.2.1.99). Catalysed by 4-(gamma-glutamylamino)butanal dehydrogenase: BFX80_08265. Alternatively: gamma-Glutamyl-gamma-aminobutyraldehyde + NADP+ + H2O <=> 4-(L-gamma-Glutamylamino)butanoate + NADPH + H+ (R07418, EC 1.2.1.99). Catalysed by 4-(gamma-glutamylamino)butanal dehydrogenase: BFX80_08265.
4) 4-(L-gamma-Glutamylamino)butanoate <=> 4-Aminobutanoate. Reaction R07419. No gene is listed for this step.

## C1-unit interconversion, prokaryotes (module M00140, partly present)
1) Tetrahydrofolate <=> 5,10-Methylenetetrahydrofolate. Reaction R00945 (glyA), as in step 4 of module M00975.
2) 5,10-Methylenetetrahydrofolate <=> 5,10-Methenyltetrahydrofolate. 5,10-Methylenetetrahydrofolate + NADP+ <=> 5,10-Methenyltetrahydrofolate + NADPH (R01220, EC 1.5.1.5). Catalysed by methylenetetrahydrofolate dehydrogenase (NADP+) / methenyltetrahydrofolate cyclohydrolase: BFX80_04865, BFX80_10255.
3) 5,10-Methenyltetrahydrofolate <=> 10-Formyltetrahydrofolate. 5,10-Methenyltetrahydrofolate + H2O <=> 10-Formyltetrahydrofolate + H+ (R01655, EC 3.5.4.9). Catalysed by methylenetetrahydrofolate dehydrogenase (NADP+) / methenyltetrahydrofolate cyclohydrolase: BFX80_04865, BFX80_10255.
4) 10-Formyltetrahydrofolate <=> Tetrahydrofolate. Reaction R00943. No gene is listed for this step.

## C4-dicarboxylic acid cycle, phosphoenolpyruvate carboxykinase type (module M00170, partly present)
1) Phosphoenolpyruvate <=> Oxaloacetate. Reaction R00345 (BFX80_12470), as in step 3 of module M00173.
2) Oxaloacetate <=> L-Aspartate. L-Aspartate + 2-Oxoglutarate <=> Oxaloacetate + L-Glutamate (R00355, EC 2.6.1.1). Catalysed by aspartate aminotransferase: BFX80_10990; aspartate aminotransferase: BFX80_04995.
3) L-Aspartate <=> Oxaloacetate. Reaction R00355 (BFX80_10990, BFX80_04995), as in step 2 of module M00170.
4) Oxaloacetate <=> Phosphoenolpyruvate. ATP + Oxaloacetate <=> ADP + Phosphoenolpyruvate + CO2 (R00341, EC 4.1.1.49). Catalysed by phosphoenolpyruvate carboxykinase (ATP): BFX80_04400.

## Isoleucine biosynthesis, pyruvate => 2-oxobutanoate (module M00535, partly present)
1) Pyruvate <=> (R)-2-Methylmalate. Reaction R07399. No gene is listed for this step.
2) (R)-2-Methylmalate <=> 2-Methylmaleate. (R)-2-Methylmalate <=> 2-Methylmaleate + H2O (R03896, EC 4.2.1.35). Catalysed by 3-isopropylmalate/(R)-2-methylmalate dehydratase large subunit: BFX80_12100; 3-isopropylmalate/(R)-2-methylmalate dehydratase small subunit: BFX80_12095.
3) 2-Methylmaleate <=> D-erythro-3-Methylmalate. 2-Methylmaleate + H2O <=> D-erythro-3-Methylmalate (R03898, EC 4.2.1.35). Catalysed by 3-isopropylmalate/(R)-2-methylmalate dehydratase large subunit: BFX80_12100; 3-isopropylmalate/(R)-2-methylmalate dehydratase small subunit: BFX80_12095.
4) D-erythro-3-Methylmalate <=> 2-Oxobutanoate. 2-Oxobutanoate + CO2 + NADH + H+ <=> D-erythro-3-Methylmalate + NAD+ (R00994, EC 1.1.1.85). Catalysed by 3-isopropylmalate dehydrogenase: BFX80_12090.

## Assimilatory nitrate reduction, nitrate => ammonia (module M00531, partly present)
1) Nitrate <=> Nitrite. Nitrite + Acceptor + H2O <=> Nitrate + Reduced acceptor (R00798, EC 1.7.99.-). Catalysed by assimilatory nitrate reductase catalytic subunit: BFX80_02285.
2) Nitrite <=> Ammonia. Ammonia + 3 NAD+ + 2 H2O <=> Nitrite + 3 NADH + 3 H+ (R00787, EC 1.7.1.15, 1.7.1.4). Catalysed by nitrite reductase (NADH) small subunit: BFX80_02270; nitrite reductase [NAD(P)H] large subunit: BFX80_02280. Alternatively: Ammonia + 3 NADP+ + 2 H2O <=> Nitrite + 3 NADPH + 3 H+ (R00789, EC 1.7.1.4). Catalysed by nitrite reductase [NAD(P)H] large subunit: BFX80_02280.

## Cysteine biosynthesis, methionine => cysteine (module M00609, partly present)
1) L-Methionine <=> S-Adenosyl-L-methionine. Reaction R00177 (BFX80_00385), as in step 1 of module M00034.
2) S-Adenosyl-L-methionine <=> S-Adenosyl-L-homocysteine. Reaction R10404. No gene is listed for this step.
3) S-Adenosyl-L-homocysteine <=> S-Ribosyl-L-homocysteine. S-Adenosyl-L-homocysteine + H2O <=> S-Ribosyl-L-homocysteine + Adenine (R00194, EC 3.2.2.9). Catalysed by adenosylhomocysteine nucleosidase: BFX80_04860.
4) S-Ribosyl-L-homocysteine <=> L-Homocysteine. S-Ribosyl-L-homocysteine <=> (S)-4,5-Dihydroxypentane-2,3-dione + L-Homocysteine (R01291, EC 4.4.1.21). Catalysed by S-ribosylhomocysteine lyase: BFX80_17150.
5) L-Homocysteine <=> L-Cystathionine. Reaction R10305. No gene is listed for this step.
6) L-Cystathionine <=> L-Cysteine. Reaction R01001. No gene is listed for this step.

## dTDP-L-Rha biosynthesis, Glc-1P => dTDP-L-Rha (module M00793, partly present)
1) D-Glucose 1-phosphate <=> dTDP-glucose. dTTP + D-Glucose 1-phosphate <=> Diphosphate + dTDP-glucose (R02328, EC 2.7.7.24). Catalysed by glucose-1-phosphate thymidylyltransferase: BFX80_06725.
2) dTDP-glucose <=> dTDP-4-oxo-6-deoxy-D-glucose. dTDP-glucose <=> dTDP-4-oxo-6-deoxy-D-glucose + H2O (R06513, EC 4.2.1.46). Catalysed by dTDP-glucose 4,6-dehydratase: BFX80_06720.
3) dTDP-4-oxo-6-deoxy-D-glucose <=> dTDP-4-dehydro-beta-L-rhamnose. Reaction R06514. No gene is listed for this step.
4) dTDP-4-dehydro-beta-L-rhamnose <=> dTDP-L-rhamnose. dTDP-L-rhamnose + NADP+ <=> dTDP-4-dehydro-beta-L-rhamnose + NADPH + H+ (R02777, EC 1.1.1.133). Catalysed by dTDP-4-dehydrorhamnose reductase: BFX80_00750.

## Ectoine degradation, ectoine => aspartate (module M00919, partly present)
1) Ectoine <=> N(alpha)-Acetyl-L-2,4-diaminobutyrate. Ectoine + H2O <=> N(alpha)-Acetyl-L-2,4-diaminobutyrate (R09800, EC 3.5.4.44). Catalysed by ectoine hydrolase: BFX80_03185.
2) N(alpha)-Acetyl-L-2,4-diaminobutyrate <=> L-2,4-Diaminobutanoate. Reaction R09801. No gene is listed for this step.
3) L-2,4-Diaminobutanoate <=> L-Aspartate 4-semialdehyde. Reaction R06977 (BFX80_08925, BFX80_03660), as in step 3 of module M00033.
4) L-Aspartate 4-semialdehyde <=> L-Aspartate. L-Aspartate 4-semialdehyde + NAD+ + H2O <=> L-Aspartate + NADH + H+ (R09805, EC 1.2.1.-). Catalysed by aspartate-semialdehyde dehydrogenase: BFX80_03655.

## Tyrosine biosynthesis, chorismate => arogenate => tyrosine (module M00040, partly present)
1) Chorismate <=> Prephenate (R01715, EC 5.4.99.5). Catalysed by chorismate mutase / prephenate dehydratase: BFX80_03830.
2) Prephenate <=> L-Arogenate. Reaction R01731. No gene is listed for this step.
3) L-Arogenate <=> L-Tyrosine. L-Arogenate + NAD+ <=> L-Tyrosine + CO2 + NADH + H+ (R00732, EC 1.3.1.43). Catalysed by cyclohexadieny/prephenate dehydrogenase / 3-phosphoshikimate 1-carboxyvinyltransferase: BFX80_03835.

## Phosphatidylethanolamine (PE) biosynthesis, PA => PS => PE (module M00093, partly present)
1) Phosphatidate <=> CDP-diacylglycerol. CTP + Phosphatidate <=> Diphosphate + CDP-diacylglycerol (R01799, EC 2.7.7.41). Catalysed by phosphatidate cytidylyltransferase: BFX80_01640.
2) CDP-diacylglycerol <=> Phosphatidylserine. CDP-diacylglycerol + L-Serine <=> CMP + Phosphatidylserine (R01800, EC 2.7.8.8). Catalysed by CDP-diacylglycerol---serine O-phosphatidyltransferase: BFX80_01045.
3) Phosphatidylserine <=> Phosphatidylethanolamine. Reaction R02055. No gene is listed for this step.

## GDP-DDmanHep biosynthesis, sedoheptulose-7P => GDP-DDmanHep (module M01028, partly present)
1) Sedoheptulose 7-phosphate <=> D-glycero-alpha-D-manno-Heptose 7-phosphate (R09769, EC 5.3.1.28). Catalysed by D-sedoheptulose 7-phosphate isomerase: BFX80_13565.
2) D-glycero-alpha-D-manno-Heptose 7-phosphate <=> D-glycero-alpha-D-manno-Heptose 1,7-bisphosphate. Reaction R09770. No gene is listed for this step.
3) D-glycero-alpha-D-manno-Heptose 1,7-bisphosphate <=> D-glycero-alpha-D-manno-Heptose 1-phosphate. D-glycero-alpha-D-manno-Heptose 1,7-bisphosphate + H2O <=> D-glycero-alpha-D-manno-Heptose 1-phosphate + Orthophosphate (R09771, EC 3.1.3.83). Catalysed by D-glycero-D-manno-heptose 1,7-bisphosphate phosphatase: BFX80_17145.
4) D-glycero-alpha-D-manno-Heptose 1-phosphate <=> GDP-D-glycero-alpha-D-manno-heptose. Reaction R09772. No gene is listed for this step.

## Further reactions
- 3-Hydroxypropionyl-CoA <=> Propenoyl-CoA. 3-Hydroxypropionyl-CoA <=> Propenoyl-CoA + H2O (R03045, EC 4.2.1.17). Catalysed by 3-hydroxyacyl-CoA dehydrogenase / enoyl-CoA hydratase / 3-hydroxybutyryl-CoA epimerase / enoyl-CoA isomerase: BFX80_14165.
- Propenoyl-CoA <=> Propanoyl-CoA. Propanoyl-CoA + NADP+ <=> Propenoyl-CoA + NADPH + H+ (R00919, EC 1.3.1.-). Catalysed by acrylyl-CoA reductase (NADPH): BFX80_02100.
- (3S)-Citramalyl-CoA <=> Acetyl-CoA + Pyruvate (R00237, EC 4.1.3.25). Catalysed by (S)-citramalyl-CoA lyase: BFX80_08280.
- 2-Hydroxymuconate <=> gamma-Oxalocrotonate (R03966, EC 5.3.2.6). Catalysed by 4-oxalocrotonate tautomerase: BFX80_16955.
- 2-Hydroxy-5-methyl-cis,cis-muconate <=> 2-Oxo-5-methyl-cis-muconate (R05389, EC 5.3.2.6). Catalysed by 4-oxalocrotonate tautomerase: BFX80_16955.
- 3-Oxo-OPC8-CoA <=> OPC6-CoA. OPC6-CoA + Acetyl-CoA <=> CoA + 3-Oxo-OPC8-CoA (R07891, EC 2.3.1.16). Catalysed by acetyl-CoA acyltransferase: fadA.
- 3-Oxo-OPC6-CoA <=> OPC4-CoA. OPC4-CoA + Acetyl-CoA <=> CoA + 3-Oxo-OPC6-CoA (R07895, EC 2.3.1.16). Catalysed by acetyl-CoA acyltransferase: fadA.
- 3-Oxo-OPC4-CoA <=> (+)-7-Isojasmonic acid CoA. (+)-7-Isojasmonic acid CoA + Acetyl-CoA <=> CoA + 3-Oxo-OPC4-CoA (R07899, EC 2.3.1.16). Catalysed by acetyl-CoA acyltransferase: fadA.
- Acetoacetyl-CoA <=> (R)-3-Hydroxybutanoyl-CoA. (R)-3-Hydroxybutanoyl-CoA + NADP+ <=> Acetoacetyl-CoA + NADPH + H+ (R01977, EC 1.1.1.36). Catalysed by acetoacetyl-CoA reductase: BFX80_01220.
- 2-Oxoglutarate <=> L-Glutamate. L-Glutamate + NADP+ + H2O <=> 2-Oxoglutarate + Ammonia + NADPH + H+ (R00248, EC 1.4.1.13). Catalysed by glutamate synthase (NADPH) large chain: BFX80_01890; glutamate synthase (NADPH) small chain: BFX80_01895.
- Uroporphyrinogen III <=> Precorrin 2. 2 S-Adenosyl-L-methionine + Uroporphyrinogen III <=> 2 S-Adenosyl-L-homocysteine + Precorrin 2 (R03194, EC 2.1.1.107). Catalysed by uroporphyrin-III C-methyltransferase: BFX80_13230; uroporphyrin-III C-methyltransferase: BFX80_16610.
- Sirohydrochlorin <=> Cobalt-sirohydrochlorin. Sirohydrochlorin + Cobalt ion <=> Cobalt-sirohydrochlorin + 2 H+ (R05807, EC 4.99.1.3). Catalysed by sirohydrochlorin cobaltochelatase: BFX80_00815.
- trans-Anhydromevalonate 5-phosphate <=> Isopentenyl phosphate. trans-Anhydromevalonate 5-phosphate <=> Isopentenyl phosphate + CO2 (R12895, EC 4.1.1.126). Catalysed by flavin prenyltransferase: BFX80_13060.
- 5-Aminopentanoate <=> 5-Oxopentanoate. 5-Aminopentanoate + 2-Oxoglutarate <=> 5-Oxopentanoate + L-Glutamate (R02274, EC 2.6.1.48). Catalysed by 4-aminobutyrate aminotransferase / (S)-3-amino-2-methylpropionate transaminase / 5-aminovalerate transaminase: BFX80_08380.
- 5-Oxopentanoate <=> Glutarate. 5-Oxopentanoate + NAD+ + H2O <=> Glutarate + NADH + H+ (R02401, EC 1.2.1.20). Catalysed by succinate-semialdehyde dehydrogenase / glutarate-semialdehyde dehydrogenase: BFX80_07830, gabD.
- Delta1-Piperideine-2-carboxylate <=> L-Pipecolate. L-Pipecolate + NADP+ <=> Delta1-Piperideine-2-carboxylate + NADPH + H+ (R02203, EC 1.5.1.21). Catalysed by delta1-piperideine-2-carboxylate reductase: BFX80_10425.
- (R)-2-Hydroxyglutarate <=> 2-Oxoglutarate (R13036, EC 1.1.-.-). Catalysed by (R)-2-hydroxyglutarate dehydrogenase: BFX80_13250.
- Hydrogenobyrinate a,c diamide <=> Cob(II)yrinate a,c diamide. Hydrogenobyrinate a,c diamide + Cobalt ion + ATP + H2O <=> Cob(II)yrinate a,c diamide + Orthophosphate + ADP + H+ (R05227, EC 6.6.1.2). Catalysed by cobaltochelatase CobT: BFX80_04555.
- Hydroxypyruvate <=> D-Glycerate. D-Glycerate + NAD+ <=> Hydroxypyruvate + NADH + H+ (R01388, EC 1.1.1.29, 1.1.1.81). Catalysed by glycerate dehydrogenase: BFX80_09225; glyoxylate/hydroxypyruvate reductase: BFX80_03180, BFX80_10100.
- D-Glycerate <=> 2-Phospho-D-glycerate. D-Glycerate + ATP <=> 2-Phospho-D-glycerate + ADP (R08572, EC 2.7.1.165). Catalysed by glycerate 2-kinase: BFX80_11930.
- 2-Phosphoglycolate <=> Glycolate. 2-Phosphoglycolate + H2O <=> Glycolate + Orthophosphate (R01334, EC 3.1.3.18). Catalysed by phosphoglycolate phosphatase: BFX80_12725, BFX80_14050.
- Glycolate + Oxygen <=> Glyoxylate + Hydrogen peroxide (R00475, EC 1.1.3.15). Catalysed by glycolate dehydrogenase FAD-linked subunit: BFX80_11480; glycolate dehydrogenase FAD-binding subunit: BFX80_11485; glycolate dehydrogenase iron-sulfur subunit: BFX80_11490.
- Hydroxypyruvate <=> D-Glycerate. D-Glycerate + NADP+ <=> Hydroxypyruvate + NADPH + H+ (R01392, EC 1.1.1.79, 1.1.1.81). Catalysed by glyoxylate/hydroxypyruvate reductase: BFX80_03180, BFX80_10100.
- Uridine <=> alpha-D-Ribose 1-phosphate. Uridine + Orthophosphate <=> Uracil + alpha-D-Ribose 1-phosphate (R01876, EC 2.4.2.2). Catalysed by purine/pyrimidine-nucleoside phosphorylase: BFX80_04790.
- Demethylmenaquinol <=> Menaquinol. Demethylmenaquinol + S-Adenosyl-L-methionine <=> Menaquinol + S-Adenosyl-L-homocysteine (R09736, EC 2.1.1.163). Catalysed by demethylmenaquinone methyltransferase / 2-methoxy-6-polyprenyl-1,4-benzoquinol methylase: BFX80_01800.
- D-Xylulose <=> D-Xylulose 5-phosphate. ATP + D-Xylulose <=> ADP + D-Xylulose 5-phosphate (R01639, EC 2.7.1.17). Catalysed by xylulokinase: BFX80_11510.
- Cob(II)yrinate a,c diamide <=> Adenosyl cobyrinate a,c diamide. 2 ATP + 2 Cob(II)yrinate a,c diamide + [Reduced NADPH---hemoprotein reductase] <=> 2 Triphosphate + 2 Adenosyl cobyrinate a,c diamide + [Oxidized NADPH---hemoprotein reductase] (R12184, EC 2.5.1.17). Catalysed by cob(I)alamin adenosyltransferase: BFX80_13270.
- 5-Carboxy-2-pentenoyl-CoA <=> (3S)-3-Hydroxyadipyl-CoA. 5-Carboxy-2-pentenoyl-CoA + H2O <=> (3S)-3-Hydroxyadipyl-CoA (R06942, EC 4.2.1.17). Catalysed by 3-hydroxyacyl-CoA dehydrogenase / enoyl-CoA hydratase / 3-hydroxybutyryl-CoA epimerase / enoyl-CoA isomerase: BFX80_14165.
- (3S)-3-Hydroxyadipyl-CoA <=> 3-Oxoadipyl-CoA. (3S)-3-Hydroxyadipyl-CoA + NAD+ <=> 3-Oxoadipyl-CoA + NADH + H+ (R06941, EC 1.1.1.35). Catalysed by 3-hydroxyacyl-CoA dehydrogenase / enoyl-CoA hydratase / 3-hydroxybutyryl-CoA epimerase / enoyl-CoA isomerase: BFX80_14165.
- 3-Oxoadipyl-CoA <=> Succinyl-CoA. Succinyl-CoA + Acetyl-CoA <=> CoA + 3-Oxoadipyl-CoA (R00829, EC 2.3.1.16). Catalysed by acetyl-CoA acyltransferase: fadA.
- Coproporphyrin III <=> Fe-coproporphyrin III. Fe-coproporphyrin III + 2 H+ <=> Coproporphyrin III + Fe2+ (R11329, EC 4.99.1.9). Catalysed by protoporphyrin/coproporphyrin ferrochelatase: BFX80_15535.
- D-Mannose 6-phosphate <=> D-Mannose 1-phosphate (R01818, EC 5.4.2.8). Catalysed by phosphomannomutase / phosphoglucomutase: BFX80_01475.
- Pyruvate <=> L-Alanine. L-Alanine + 2-Oxoglutarate <=> Pyruvate + L-Glutamate (R00258, EC 2.6.1.2). Catalysed by alanine-synthesizing transaminase: BFX80_03265.
- Anthraniloyl-CoA <=> 2-Methylquinolin-4-ol. Anthraniloyl-CoA + 2 Malonyl-CoA <=> 2-Methylquinolin-4-ol + 3 CO2 + 3 CoA (R12049, EC 2.3.1.-). Catalysed by acyl carrier protein: BFX80_03775, BFX80_03780, BFX80_12685.
- Indoleglycerol phosphate <=> Indole. Indoleglycerol phosphate <=> Indole + D-Glyceraldehyde 3-phosphate (R02340, EC 4.2.1.20). Catalysed by tryptophan synthase alpha chain: BFX80_05430; tryptophan synthase beta chain: BFX80_05425.
- Acetate <=> Acetyl-CoA. ATP + Acetate + CoA <=> AMP + Diphosphate + Acetyl-CoA (R00235, EC 6.2.1.1). Catalysed by acetyl-CoA synthetase: BFX80_02550, BFX80_14360.
- 5,10-Methylenetetrahydrofolate <=> 5-Methyltetrahydrofolate. 5-Methyltetrahydrofolate + NAD+ <=> 5,10-Methylenetetrahydrofolate + NADH + H+ (R07168, EC 1.5.1.54). Catalysed by methylenetetrahydrofolate reductase (NADH): BFX80_00425, BFX80_06265.
- Thiamin monophosphate <=> Thiamine. Thiamin monophosphate + H2O <=> Thiamine + Orthophosphate (R02135, EC 3.1.3.100). Catalysed by ribosome biogenesis GTPase / thiamine phosphate phosphatase: BFX80_11915.
- 2-trans,6-trans-Farnesal <=> Farnesoic acid. 2-trans,6-trans-Farnesal + NAD+ + H2O <=> Farnesoic acid + NADH + H+ (R08146, EC 1.2.1.3). Catalysed by aldehyde dehydrogenase (NAD+): BFX80_06960, BFX80_09920, BFX80_10625.
- L-Histidine <=> Urocanate. L-Histidine <=> Urocanate + Ammonia (R01168, EC 4.3.1.3). Catalysed by histidine ammonia-lyase: BFX80_03755.
- L-Threonine <=> 2-Oxobutanoate. L-Threonine <=> 2-Oxobutanoate + Ammonia (R00996, EC 4.3.1.19). Catalysed by threonine dehydratase: eutB, BFX80_17060.
- Ammonia <=> L-Glutamine. ATP + L-Glutamate + Ammonia <=> ADP + Orthophosphate + L-Glutamine (R00253, EC 6.3.1.2). Catalysed by glutamine synthetase: BFX80_00315, BFX80_10320, BFX80_13810, BFX80_13820.
- D-Mannonate <=> 2-Dehydro-3-deoxy-D-gluconate. D-Mannonate <=> 2-Dehydro-3-deoxy-D-gluconate + H2O (R05606, EC 4.2.1.8). Catalysed by mannonate dehydratase: BFX80_06845.
- 5-Carboxymethyl-2-hydroxymuconate <=> 5-Carboxy-2-oxohept-3-enedioate (R04379, EC 5.3.3.10). Catalysed by 5-carboxymethyl-2-hydroxymuconate isomerase: BFX80_05760.
- Acetoacetate <=> (R)-3-Hydroxybutanoate. (R)-3-Hydroxybutanoate + NAD+ <=> Acetoacetate + NADH + H+ (R01361, EC 1.1.1.30). Catalysed by 3-hydroxybutyrate dehydrogenase: BFX80_07905.
- 4'-Dephosphorylated 1-PEtN-KDO-lipid A <=> H. pylori KDO-lipid A. 4'-Dephosphorylated 1-PEtN-KDO-lipid A + H2O <=> H. pylori KDO-lipid A + (R)-3-(Tetradecanoyloxy)hexadecanoic acid (R12204, EC 3.1.1.-). Catalysed by lipid A 3-O-deacylase: BFX80_03550.
- 3-Aminopropanal <=> beta-Alanine. 3-Aminopropanal + NAD+ + H2O <=> beta-Alanine + NADH + H+ (R00904, EC 1.2.1.3). Catalysed by aldehyde dehydrogenase (NAD+): BFX80_06960, BFX80_09920, BFX80_10625.
- 8-Amino-7-(carboxyamino)nonanoate <=> Dethiobiotin. 8-Amino-7-(carboxyamino)nonanoate + ATP <=> Dethiobiotin + ADP + Orthophosphate (R12934, EC 6.3.3.3). Catalysed by dethiobiotin synthetase: BFX80_13195.
- CDP-4-dehydro-6-deoxy-D-glucose <=> CDP-4-dehydro-3,6-dideoxy-D-glucose. CDP-4-dehydro-3,6-dideoxy-D-glucose + NAD+ + H2O <=> CDP-4-dehydro-6-deoxy-D-glucose + NADH + H+ (R03391, EC 1.17.1.1). Catalysed by CDP-4-dehydro-6-deoxyglucose reductase, E3: BFX80_01725.
- CDP-4-dehydro-6-deoxy-D-glucose <=> CDP-4-dehydro-3,6-dideoxy-D-glucose. CDP-4-dehydro-3,6-dideoxy-D-glucose + NADP+ + H2O <=> CDP-4-dehydro-6-deoxy-D-glucose + NADPH + H+ (R03392, EC 1.17.1.1). Catalysed by CDP-4-dehydro-6-deoxyglucose reductase, E3: BFX80_01725.
- S-Adenosyl-L-methionine <=> S-Adenosyl-L-homocysteine. S-Adenosyl-L-methionine + DNA cytosine <=> S-Adenosyl-L-homocysteine + 5-Methylcytosine in DNA (R04858, EC 2.1.1.37). Catalysed by DNA (cytosine-5)-methyltransferase 1: BFX80_05455.
- 1D-myo-Inositol 3-phosphate <=> myo-Inositol. 1D-myo-Inositol 3-phosphate + H2O <=> myo-Inositol + Orthophosphate (R01187, EC 3.1.3.25). Catalysed by myo-inositol-1(or 4)-monophosphatase: BFX80_02775, BFX80_09735.
- L-Arginine <=> Agmatine. L-Arginine <=> Agmatine + CO2 (R00566, EC 4.1.1.19). Catalysed by arginine decarboxylase: BFX80_16125.
- N4-Acetylaminobutanal <=> 4-Acetamidobutanoate. N4-Acetylaminobutanal + NAD+ + H2O <=> 4-Acetamidobutanoate + NADH + H+ (R05050, EC 1.2.1.3). Catalysed by aldehyde dehydrogenase (NAD+): BFX80_06960, BFX80_09920, BFX80_10625.
- (S)-Malate <=> Pyruvate + CO2. (S)-Malate + NADP+ <=> Pyruvate + CO2 + NADPH + H+ (R00216, EC 1.1.1.40). Catalysed by malate dehydrogenase (oxaloacetate-decarboxylating)(NADP+): BFX80_01840.
- UDP-alpha-D-galactose <=> UDP-glucose. UDP-glucose <=> UDP-alpha-D-galactose (R00291, EC 5.1.3.2). Catalysed by UDP-glucose 4-epimerase: BFX80_05085.
- sn-Glycerol 3-phosphate <=> 1-Acyl-sn-glycerol 3-phosphate. sn-Glycerol 3-phosphate + Acyl-CoA <=> 1-Acyl-sn-glycerol 3-phosphate + CoA (R00851, EC 2.3.1.15). Catalysed by glycerol-3-phosphate O-acyltransferase: BFX80_02530.
- 1-Acyl-sn-glycerol 3-phosphate <=> Phosphatidate. Phosphatidate + CoA <=> 1-Acyl-sn-glycerol 3-phosphate + Acyl-CoA (R02241, EC 2.3.1.51). Catalysed by 1-acyl-sn-glycerol-3-phosphate acyltransferase: BFX80_00755.
- 2,5-Dioxopentanoate <=> 2-Oxoglutarate. 2,5-Dioxopentanoate + NADP+ + H2O <=> 2-Oxoglutarate + NADPH + H+ (R00264, EC 1.2.1.26, 1.2.1.3). Catalysed by aldehyde dehydrogenase (NAD+): BFX80_06960, BFX80_09920, BFX80_10625; 2,5-dioxopentanoate dehydrogenase: BFX80_06450, BFX80_06880.
- (S)-1-Pyrroline-5-carboxylate <=> L-Proline. L-Proline + NAD+ <=> (S)-1-Pyrroline-5-carboxylate + NADH + H+ (R01248, EC 1.5.1.2). Catalysed by pyrroline-5-carboxylate reductase: BFX80_13245, BFX80_16325.
- 3-(Methylthio)propanoyl-CoA <=> 3-(Methylthio)acryloyl-CoA. 3-(Methylthio)propanoyl-CoA + Acceptor <=> 3-(Methylthio)acryloyl-CoA + Reduced acceptor (R11130, EC 1.3.99.41). Catalysed by 3-(methylsulfanyl)propanoyl-CoA dehydrogenase: BFX80_14350.
- Prephenate <=> Phenylpyruvate. Prephenate <=> Phenylpyruvate + H2O + CO2 (R01373, EC 4.2.1.51, 4.2.1.91). Catalysed by cyclohexadienyl dehydratase: BFX80_12140; chorismate mutase / prephenate dehydratase: BFX80_03830.
- Phenylpyruvate <=> L-Phenylalanine. L-Phenylalanine + 2-Oxoglutarate <=> Phenylpyruvate + L-Glutamate (R00694, EC 2.6.1.1, 2.6.1.9). Catalysed by aspartate aminotransferase: BFX80_10990; aspartate aminotransferase: BFX80_04995; histidinol-phosphate aminotransferase: BFX80_07610, BFX80_16275, BFX80_16820.
- Prephenate <=> 3-(4-Hydroxyphenyl)pyruvate. Prephenate + NAD+ <=> 3-(4-Hydroxyphenyl)pyruvate + CO2 + NADH + H+ (R01728, EC 1.3.1.12). Catalysed by cyclohexadieny/prephenate dehydrogenase / 3-phosphoshikimate 1-carboxyvinyltransferase: BFX80_03835.
- L-Arogenate <=> L-Phenylalanine. L-Arogenate <=> L-Phenylalanine + H2O + CO2 (R00691, EC 4.2.1.51, 4.2.1.91). Catalysed by cyclohexadienyl dehydratase: BFX80_12140; chorismate mutase / prephenate dehydratase: BFX80_03830.
- O-Acetyl-L-serine + Hydrogen sulfide <=> L-Cysteine. O-Acetyl-L-serine + Hydrogen sulfide <=> L-Cysteine + Acetate (R00897, EC 2.5.1.47). Catalysed by cysteine synthase: BFX80_03170, BFX80_14435.
- D-Glucose 1-phosphate <=> D-Glucose 6-phosphate (R08639, EC 5.4.2.2). Catalysed by phosphomannomutase / phosphoglucomutase: BFX80_01475.
- Hexadecanoic acid <=> Palmitoyl-CoA. ATP + Hexadecanoic acid + CoA <=> AMP + Palmitoyl-CoA + Diphosphate (R01280, EC 6.2.1.3). Catalysed by long-chain-fatty-acid---CoA ligase: BFX80_09290, BFX80_14430.
- D-Ribose 5-phosphate <=> 5-Phospho-alpha-D-ribose 1-diphosphate. ATP + D-Ribose 5-phosphate <=> AMP + 5-Phospho-alpha-D-ribose 1-diphosphate (R01049, EC 2.7.6.1). Catalysed by ribose-phosphate pyrophosphokinase: BFX80_13895.
- 2-Oxoadipate <=> Glutaryl-CoA. 2-Oxoadipate + CoA + NAD+ <=> Glutaryl-CoA + CO2 + NADH + H+ (R01933, EC 1.2.1.-). Catalysed by dihydrolipoyl dehydrogenase: BFX80_11455, BFX80_14570; 2-oxoglutarate dehydrogenase E2 component (dihydrolipoamide succinyltransferase): BFX80_14575.
- Cadaverine <=> N-Hydroxycadaverine. Cadaverine + FADH2 + Oxygen <=> N-Hydroxycadaverine + FAD + H2O (R13598, EC 1.14.13.-). Catalysed by putrescine/cadaverine/1,3-diaminopropane N-hydroxylase: BFX80_14860.
- Malonyl-[acyl-carrier protein] + Hexadecanoyl-[acp] <=> 3-Oxostearoyl-[acp]. Hexadecanoyl-[acp] + Malonyl-[acyl-carrier protein] <=> 3-Oxostearoyl-[acp] + Acyl-carrier protein + CO2 (R07762, EC 2.3.1.179, 2.3.1.41). Catalysed by 3-oxoacyl-[acyl-carrier-protein] synthase I: BFX80_00760, BFX80_03725; 3-oxoacyl-[acyl-carrier-protein] synthase II: BFX80_03710, BFX80_12680.
- 3-Oxostearoyl-[acp] <=> (3R)-3-Hydroxyoctadecanoyl-[acyl-carrier protein]. 3-Oxostearoyl-[acp] + NADPH + H+ <=> (3R)-3-Hydroxyoctadecanoyl-[acyl-carrier protein] + NADP+ (R07763, EC 1.1.1.100). Catalysed by 3-oxoacyl-[acyl-carrier protein] reductase: BFX80_03715, fabG, BFX80_06885, BFX80_07155, BFX80_10670, BFX80_10675, BFX80_12950.
- (3R)-3-Hydroxyoctadecanoyl-[acyl-carrier protein] <=> (2E)-Octadecenoyl-[acp]. (3R)-3-Hydroxyoctadecanoyl-[acyl-carrier protein] <=> (2E)-Octadecenoyl-[acp] + H2O (R07764, EC 2.3.1.-, 4.2.1.-). Catalysed by 3-hydroxyacyl-[acyl-carrier-protein] dehydratase: BFX80_01670.
- (2E)-Octadecenoyl-[acp] <=> Octadecanoyl-[acyl-carrier protein]. (2E)-Octadecenoyl-[acp] + NADH + H+ <=> Octadecanoyl-[acyl-carrier protein] + NAD+ (R07765, EC 1.3.1.9). Catalysed by enoyl-[acyl-carrier protein] reductase I: BFX80_07625.
- Retinol <=> Retinal. Retinol + NAD+ <=> Retinal + NADH + H+ (R02124, EC 1.1.1.1). Catalysed by S-(hydroxymethyl)glutathione dehydrogenase / alcohol dehydrogenase: BFX80_15050; alcohol dehydrogenase, propanol-preferring: BFX80_14705.
